AGORA2 Sarcina nov ERR2221238: Lysine metabolism
Organism: Sarcina nov ERR2221238
6 reactions and 7 genes.

- 2-Oxoglutarate + N6-Acetyl-LL-2,6-diaminoheptanedioate ⇌ N Acetyl L 2 amino 6 oxopimelate + L-glutamate in the cytosol. Acetyl-L,L-diaminopimelate aminotransferase (EC 2.6.1.-), encoded by ERR2221238.contigs.RAST.CDS.3189.
- Water + N6-Acetyl-LL-2,6-diaminoheptanedioate → LL-2,6-Diaminoheptanedioate + Acetate in the cytosol. N-acetyl-L,L-diaminopimelate deacetylase irreversible, encoded by ERR2221238.contigs.RAST.CDS.1943 or ERR2221238.contigs.RAST.CDS.335 or ERR2221238.contigs.RAST.CDS.1309.
- LL-2,6-Diaminoheptanedioate ⇌ meso-2,6-Diaminoheptanedioate in the cytosol. diaminopimelate epimerase (EC 5.1.1.7), encoded by ERR2221238.contigs.RAST.CDS.2939.
- meso-2,6-Diaminoheptanedioate + proton → Carbon dioxide + L-lysine in the cytosol. diaminopimelate decarboxylase (EC 4.1.1.20), encoded by ERR2221238.contigs.RAST.CDS.2326.
- Acetyl-CoA + 2-Oxoglutarate + Water → Coenzyme A + proton + Homocitrate in the cytosol. homocitrate synthase (EC 2.3.3.14), encoded by ERR2221238.contigs.RAST.CDS.2754.
- L-2-Amino-6-oxopimelate → Water + proton + 2,3,4,5-Tetrahydrodipicolinate in the cytosol. L-2-Amino-6-oxopimelate conversion to 2,3,4,5-Tetrahydrodipicolinate (spontaneous), no gene assigned.

Genes: ERR2221238.contigs.RAST.CDS.3189, ERR2221238.contigs.RAST.CDS.1943, ERR2221238.contigs.RAST.CDS.335, ERR2221238.contigs.RAST.CDS.1309, ERR2221238.contigs.RAST.CDS.2326, ERR2221238.contigs.RAST.CDS.2939, ERR2221238.contigs.RAST.CDS.2754